Pyrimidine synthesis in Cronobacter sakazakii ES713
Subsystem of AGORA2 Cronobacter sakazakii ES713, a genome-scale metabolic model of Cronobacter sakazakii ES713, version 2.01. It holds 23 reactions and 18 genes.

reaction | equation | compartment | EC | gene rule | PMID
Carbamoyl-Phosphate Synthase (Glutamine-Hydrolysing) | 2 ATP + L-glutamine + H2O + Bicarbonate -> 2 ADP + Carbamoyl phosphate + L-glutamate + 2 H+ + phosphate | cytosol | 6.3.5.5 | 1045857.3.2181_1.peg or 1045857.3.2182_4.peg | -
aspartate carbamoyltransferase | L-aspartate + Carbamoyl phosphate -> N-Carbamoyl-L-aspartate + H+ + phosphate | cytosol | 2.1.3.2 | 1045857.3.2334_5.peg | -
Dihydroorotase | (S)-dihydroorotate + H2O <-> N-Carbamoyl-L-aspartate + H+ | cytosol | 3.5.2.3 | 1045857.3.3332_6.peg | -
CTP Synthase (Glutamine) | ATP + L-glutamine + H2O + UTP -> ADP + CTP + L-glutamate + 2 H+ + phosphate | cytosol | 6.3.4.2 | 1045857.3.1868_19.peg or 1045857.3.3472_19.peg | -
dihydoorotic acid dehydrogenase (quinone8) | (S)-dihydroorotate + Ubiquinone-8 -> Orotate + Ubiquinol-8 | cytosol | 1.3.5.2 | 1045857.3.3253_7.peg | -
Orotidine-5-phosphate pyrophosphate phosphoribosyltransferase | Orotate + 5-Phospho-alpha-D-ribose 1-diphosphate -> Orotidine 5-phosphate + Diphosphate | cytosol | 2.4.2.10 | 1045857.3.1331_13.peg | -
Orotidine-5-Phosphate Decarboxylase | H+ + Orotidine 5-phosphate -> CO2 + UMP | cytosol | 4.1.1.23 | 1045857.3.3981_14.peg | -
dihydroorotic acid (menaquinone-8) | (S)-dihydroorotate + Menaquinone 8 -> Menaquinol 8 + Orotate | cytosol | 1.3.5.2 | 1045857.3.3253_7.peg | -
Uridine Kinase (ATP:Uridine) | ATP + Uridine -> ADP + H+ + UMP | cytosol | 2.7.1.213, 2.7.1.48 | GS3_RS03285 or udk | -
cytidine kinase (dCTP:Cytidine) | Cytidine + dCTP -> CMP + dCDP + H+ | cytosol | 2.7.1.48 | GS3_RS03285 | -
cytidine kinase (dUTP:Cytidine) | Cytidine + dUTP -> CMP + dUDP + H+ | cytosol | 2.7.1.48 | GS3_RS03285 | -
cytidine kinase (dATP:Cytidine) | Cytidine + dATP -> CMP + dADP + H+ | cytosol | 2.7.1.48 | GS3_RS03285 | -
cytidine kinase (dGTP:Cytidine) | Cytidine + dGTP -> CMP + dGDP + H+ | cytosol | 2.7.1.48 | GS3_RS03285 | -
cytidine kinase (dTTP:Cytidine) | Cytidine + dTTP -> CMP + dTDP + H+ | cytosol | 2.7.1.48 | GS3_RS03285 | -
uridine kinase (GTP:Uridine) | GTP + Uridine -> GDP + H+ + UMP | cytosol | 2.7.1.48 | GS3_RS03285 or udk | -
uridine kinase (ITP:Uridine) | ITP(3-) + Uridine -> H+ + IDP(3-) + UMP | cytosol | 2.7.1.48 | GS3_RS03285 or udk | -
uridine kinase (UTP:Uridine) | Uridine + UTP -> H+ + UDP + UMP | cytosol | 2.7.1.48 | GS3_RS03285 | -
uridine kinase (dCTP:Uridine) | dCTP + Uridine -> dCDP + H+ + UMP | cytosol | 2.7.1.48 | GS3_RS03285 | -
uridine kinase (dUTP:Uridine) | dUTP + Uridine -> dUDP + H+ + UMP | cytosol | 2.7.1.48 | GS3_RS03285 | -
uridine kinase (dATP:Uridine) | dATP + Uridine -> dADP + H+ + UMP | cytosol | 2.7.1.48 | GS3_RS03285 | -
uridine kinase (dGTP:Uridine) | dGTP + Uridine -> dGDP + H+ + UMP | cytosol | 2.7.1.48 | GS3_RS03285 | -
uridine kinase (dTTP:Uridine) | dTTP + Uridine -> dTDP + H+ + UMP | cytosol | 2.7.1.48 | GS3_RS03285 | -
yUMP synthetase | alpha-D-Ribose 5-phosphate + uracil <-> H2O + Pseudouridine 5-phosphate | cytosol | 4.2.1.70 | (GS3_RS02310 and GS3_RS12240) or (GS3_RS10145 and GS3_RS02785 and unknown gene and GS3_RS16860 and GS3_RS10930 and GS3_RS19895) | -